dZTP biosynthesis in an organism or community that the file does not name
Subsystem of filtered-Reactions.tbl (DriesClose/Validation-PaRMMoSaHN), a genome-scale metabolic model of an organism or community that the file does not name. It holds 4 reactions and 2 genes.

1. ATP:GMP phosphotransferase, EC 2.7.4.8
   H+ + ATP + GMP <-> ADP + GDP  (cytosol)
   Genes: KDHFCO_11165
   KEGG R00332; MetaNetX MNXR100144

2. N6-(1,2-dicarboxyethyl)AMP AMP-lyase (fumarate-forming), EC 4.3.2.2
   Adenylosuccinate <-> AMP + Fumarate  (cytosol)
   Genes: KDHFCO_04125
   KEGG R01083; MetaNetX MNXR95493

3. 1-(5'-Phosphoribosyl)-5-amino-4-(N-succinocarboxamide)-imidazole AMP-lyase, EC 4.3.2.2
   SAICAR <-> H+ + Fumarate + AICAR  (cytosol)
   Genes: KDHFCO_04125
   MetaNetX MNXR95494

4. ATP:(d)GMP phosphotransferase, EC 2.7.4.8
   H+ + ATP + dGMP <-> ADP + dGDP  (cytosol)
   Genes: KDHFCO_11165
   KEGG R02090; MetaNetX MNXR97320

Genes: KDHFCO_11165, KDHFCO_04125